Lactobacillus agilis strain UMNLA2 (Tjmoutinho/Lactobacillus): Glyoxylate and dicarboxylate metabolism
Organism: Ligilactobacillus agilis
4 reactions and 3 genes.
The model file names no subsystems; reactions are grouped by the subsystem or pathway that their identifiers have in BiGG, VMH, KEGG or MetaCyc, so a group may be only a fragment of its pathway.

1. (R)-Glycerate:NAD+ oxidoreductase, EC 1.1.1.60
   NAD + Glycerate <=> NADH + H+ + Tartronate semialdehyde  (cytosol)
   Genes: 1601_._11_._peg_._473 or 1601_._11_._peg_._473

2. (R)-Glycerate:NADP+ oxidoreductase, EC 1.1.1.60
   NADP + Glycerate <=> NADPH + H+ + Tartronate semialdehyde  (cytosol)
   Genes: 1601_._11_._peg_._473 or 1601_._11_._peg_._473

3. glycine synthase, EC 1.4.4.2, 1.8.1.4, 2.1.2.10
   NAD + Glycine + Tetrahydrofolate <=> NADH + CO2 + NH3 + 5-10-Methylenetetrahydrofolate  (cytosol)
   Genes: 1601_._11_._peg_._825

4. hydroxypyruvate carboxy-lyase (glycolaldehyde-forming), EC 4.1.1.40
   H+ + Hydroxypyruvate <=> CO2 + Glycolaldehyde  (cytosol)
   Genes: 1601_._11_._peg_._1783